# Valine, leucine and isoleucine biosynthesis - Maribacter sp. 1_2014MBL_MicDiv
KEGG pathway marm00290
Organism: Maribacter sp. 1_2014MBL_MicDiv (Prokaryotes > Bacteria > Bacteroidota > Maribacter)
Genes are placed on KEGG's reference pathway by orthology. The organism may not use every step.
Class: Metabolism > Amino acid metabolism

[Valine/isoleucine biosynthesis, pyruvate => valine / 2-oxobutanoate => isoleucine (module M00019, complete in this genome)]
1) Pyruvate => (S)-2-Acetolactate. (S)-2-Acetolactate + CO2 <=> 2 Pyruvate (R00226, EC 2.2.1.6). Catalysed by acetolactate synthase I/II/III large subunit: YQ22_15885; acetolactate synthase I/III small subunit: YQ22_15895.
2) (S)-2-Acetolactate <=> 3-Hydroxy-3-methyl-2-oxobutanoic acid (R05071, EC 1.1.1.86). Catalysed by ketol-acid reductoisomerase: YQ22_15900.
3) 3-Hydroxy-3-methyl-2-oxobutanoic acid <=> (R)-2,3-Dihydroxy-3-methylbutanoate. (R)-2,3-Dihydroxy-3-methylbutanoate + NADP+ <=> 3-Hydroxy-3-methyl-2-oxobutanoic acid + NADPH + H+ (R04440, EC 1.1.1.86). Catalysed by ketol-acid reductoisomerase: YQ22_15900.
* Alternative to steps 2-3: (S)-2-Acetolactate => (R)-2,3-Dihydroxy-3-methylbutanoate. (R)-2,3-Dihydroxy-3-methylbutanoate + NADP+ <=> (S)-2-Acetolactate + NADPH + H+ (R04439, EC 1.1.1.86). Catalysed by ketol-acid reductoisomerase: YQ22_15900.
4) (R)-2,3-Dihydroxy-3-methylbutanoate => 3-Methyl-2-oxobutanoic acid. (R)-2,3-Dihydroxy-3-methylbutanoate <=> 3-Methyl-2-oxobutanoic acid + H2O (R04441, EC 4.2.1.9). Catalysed by dihydroxy-acid dehydratase: YQ22_15880.
5) 3-Methyl-2-oxobutanoic acid => L-Valine. L-Valine + 2-Oxoglutarate <=> 3-Methyl-2-oxobutanoic acid + L-Glutamate (R01214, EC 2.6.1.42). Catalysed by branched-chain amino acid aminotransferase: YQ22_13175.
6) New starting compound: 2-Oxobutanoate => (S)-2-Aceto-2-hydroxybutanoate. Pyruvate + 2-Oxobutanoate <=> (S)-2-Aceto-2-hydroxybutanoate + CO2 (R08648, EC 2.2.1.6). Catalysed by acetolactate synthase I/II/III large subunit: YQ22_15885; acetolactate synthase I/III small subunit: YQ22_15895.
7) (S)-2-Aceto-2-hydroxybutanoate <=> (R)-3-Hydroxy-3-methyl-2-oxopentanoate (R05069, EC 1.1.1.86). Catalysed by ketol-acid reductoisomerase: YQ22_15900.
8) (R)-3-Hydroxy-3-methyl-2-oxopentanoate <=> (R)-2,3-Dihydroxy-3-methylpentanoate. (R)-2,3-Dihydroxy-3-methylpentanoate + NADP+ <=> (R)-3-Hydroxy-3-methyl-2-oxopentanoate + NADPH + H+ (R05068, EC 1.1.1.86). Catalysed by ketol-acid reductoisomerase: YQ22_15900.
9) (R)-2,3-Dihydroxy-3-methylpentanoate => (S)-3-Methyl-2-oxopentanoic acid. (R)-2,3-Dihydroxy-3-methylpentanoate <=> (S)-3-Methyl-2-oxopentanoic acid + H2O (R05070, EC 4.2.1.9). Catalysed by dihydroxy-acid dehydratase: YQ22_15880.
10) (S)-3-Methyl-2-oxopentanoic acid => L-Isoleucine. L-Isoleucine + 2-Oxoglutarate <=> (S)-3-Methyl-2-oxopentanoic acid + L-Glutamate (R02199, EC 2.6.1.42). Catalysed by branched-chain amino acid aminotransferase: YQ22_13175.

[Isoleucine biosynthesis, pyruvate => 2-oxobutanoate (module M00535, complete in this genome)]
1) Pyruvate => (R)-2-Methylmalate. Acetyl-CoA + Pyruvate + H2O <=> (R)-2-Methylmalate + CoA (R07399, EC 2.3.3.21). Catalysed by (R)-citramalate synthase: YQ22_15945.
2) (R)-2-Methylmalate => 2-Methylmaleate. (R)-2-Methylmalate <=> 2-Methylmaleate + H2O (R03896, EC 4.2.1.35). Catalysed by 3-isopropylmalate/(R)-2-methylmalate dehydratase large subunit: YQ22_15955; 3-isopropylmalate/(R)-2-methylmalate dehydratase small subunit: YQ22_15950.
3) 2-Methylmaleate => D-erythro-3-Methylmalate. 2-Methylmaleate + H2O <=> D-erythro-3-Methylmalate (R03898, EC 4.2.1.35). Catalysed by 3-isopropylmalate/(R)-2-methylmalate dehydratase large subunit: YQ22_15955; 3-isopropylmalate/(R)-2-methylmalate dehydratase small subunit: YQ22_15950.
4) D-erythro-3-Methylmalate => 2-Oxobutanoate. 2-Oxobutanoate + CO2 + NADH + H+ <=> D-erythro-3-Methylmalate + NAD+ (R00994, EC 1.1.1.85). Catalysed by 3-isopropylmalate dehydrogenase: YQ22_15935, YQ22_18445.

[Leucine biosynthesis, 2-oxoisovalerate => 2-oxoisocaproate (module M00432, partly present)]
1) 3-Methyl-2-oxobutanoic acid + Acetyl-CoA => alpha-Isopropylmalate. Reaction R01213. No gene is listed for this step.
2) alpha-Isopropylmalate <=> (2R,3S)-3-Isopropylmalate. alpha-Isopropylmalate <=> 2-Isopropylmaleate + H2O (R03968, EC 4.2.1.33). Catalysed by 3-isopropylmalate/(R)-2-methylmalate dehydratase large subunit: YQ22_15955; 3-isopropylmalate/(R)-2-methylmalate dehydratase small subunit: YQ22_15950. Then: (2R,3S)-3-Isopropylmalate <=> 2-Isopropylmaleate + H2O (R04001, EC 4.2.1.33). Catalysed by 3-isopropylmalate/(R)-2-methylmalate dehydratase large subunit: YQ22_15955; 3-isopropylmalate/(R)-2-methylmalate dehydratase small subunit: YQ22_15950.
3) (2R,3S)-3-Isopropylmalate => 4-Methyl-2-oxopentanoate. (2R,3S)-3-Isopropylmalate + NAD+ <=> (2S)-2-Isopropyl-3-oxosuccinate + NADH + H+ (R04426, EC 1.1.1.85). Catalysed by 3-isopropylmalate dehydrogenase: YQ22_15935, YQ22_18445. Then: 4-Methyl-2-oxopentanoate + CO2 <=> (2S)-2-Isopropyl-3-oxosuccinate (R01652). Non-enzymatic.

[Further reactions]
* L-Threonine => 2-Oxobutanoate. L-Threonine <=> 2-Oxobutanoate + Ammonia (R00996, EC 4.3.1.19). Catalysed by threonine dehydratase: YQ22_15905.
* L-Leucine <=> 4-Methyl-2-oxopentanoate. L-Leucine + 2-Oxoglutarate <=> 4-Methyl-2-oxopentanoate + L-Glutamate (R01090, EC 2.6.1.42). Catalysed by branched-chain amino acid aminotransferase: YQ22_13175.

[Modules complete in this genome]
* Valine/isoleucine biosynthesis, pyruvate => valine / 2-oxobutanoate => isoleucine (M00019)
* Isoleucine biosynthesis, pyruvate => 2-oxobutanoate (M00535)
* Isoleucine biosynthesis, threonine => 2-oxobutanoate => isoleucine (M00570)
